Exchange and demand reactions in Gardnerella vaginalis JCP7672
Subsystem of 1261060.4 (emmamglass/Gardnerella_Pangenome), a genome-scale metabolic model of Gardnerella vaginalis JCP7672. It holds 45 reactions.

Boundary reactions, extracellular, both ways: Manganese(IV) oxide; 3MOP; Mg; L-Histidine; fe3; Ca2+; TPP; Dethiobiotin; K+; 4MOP; Co3+; Tetrathionate; Fe2+; Na+; FADH2; H+; D-glucose-6-phosphate; Phosphate; methymenaquinol 7; Ubiquinone-8; L-Alanine; L-Arginine; L-Asparagine; L-Aspartate; L-Cysteine; L-Glutamine; L-Glutamate; Glycine; L-Isoleucine; L-Leucine; L-Lysine; L-Methionine; L-Phenylalanine; L-Proline; L-Serine; L-Threonine; L-Tryptophan; L-Tyrosine; L-Valine; D-Glucose; Co2+; Mn2+; Cl-; Histidine.

Boundary reactions, cytosol, leaves the system: Biomass.